One subsystem of Lactobacillus plantarum WHE 92 (Tjmoutinho/Lactobacillus), a genome-scale metabolic model of Lactiplantibacillus plantarum WHE 92: 3 reactions and 6 genes.
The model file names no subsystems; reactions are grouped by the subsystem or pathway that their identifiers have in BiGG, VMH, KEGG or MetaCyc, so a group may be only a fragment of its pathway.

1. ATP:D-fructose-6-phosphate 1-phosphotransferase, EC 2.7.1.11
   ATP + D-fructose-6-phosphate <-> ADP + H+ + D-fructose-1,6-bisphosphate  (cytosol)
   Genes: 1390373_._4_._peg_._630 or (1390373_._4_._peg_._1697 or 1390373_._4_._peg_._3483 or 1390373_._4_._peg_._3484)

2. D-Fructose-1,6-bisphosphate 1-phosphohydrolase, EC 3.1.3.11
   H2O + D-fructose-1,6-bisphosphate -> Phosphate + D-fructose-6-phosphate  (cytosol)
   Genes: 1390373_._4_._peg_._2869

3. D-fructose-1,6-bisphosphate D-glyceraldehyde-3-phosphate-lyase (glycerone-phosphate-forming), EC 4.1.2.13
   D-fructose-1,6-bisphosphate <-> Glycerone-phosphate + Glyceraldehyde3-phosphate  (cytosol)
   Genes: 1390373_._4_._peg_._2002

Genes: 1390373_._4_._peg_._630, 1390373_._4_._peg_._1697, 1390373_._4_._peg_._3483, 1390373_._4_._peg_._3484, 1390373_._4_._peg_._2869, 1390373_._4_._peg_._2002

Subsystem: Methane metabolism